Galactose metabolism in Saccharomyces cerevisiae S288C
Subsystem of Saccharomyces cerevisiae S288c (matthiaskoenig/cy3sbml), a genome-scale metabolic model of Saccharomyces cerevisiae S288C. It holds 8 reactions and 4 genes.
The model file names no subsystems; reactions are grouped by the subsystem or pathway that their identifiers have in BiGG, VMH, KEGG or MetaCyc, so a group may be only a fragment of its pathway.

- H2O + M D Gal alpha 1 6D Glucose - → D-Galactose + D-Glucose in the cytosol. R alpha D glucoside - glucohydrase (EC 3.2.1.20, 3.2.1.22), encoded by IMA4.
- H2O + M Epimelibiose - ⇌ D-Galactose + D-Mannose in the cytosol. R Epimelibiose - galactohydrolase (EC 3.2.1.22), encoded by YBR184W.
- H2O + M 1 alpha D Galactosyl myo inositol - ⇌ D-Galactose + myo-Inositol in the cytosol. R 1 alpha D Galactosyl myo inositol - galactohydrolase (EC 3.2.1.22), encoded by YBR184W.
- H2O + M Galactosylglycerol - ⇌ D-Galactose + Glycerol in the cytosol. R Galactosylglycerol - galactohydrolase (EC 3.2.1.22), encoded by YBR184W.
- M melibiitol - + H2O ⇌ D-Galactose + D-Sorbitol in the cytosol. R Melibiitol - galactohydrolase (EC 3.2.1.22), encoded by YBR184W.
- alpha-D-Galactose 1-phosphate + UTP + H+ ⇌ Diphosphate + UDPgalactose in the cytosol. R galactose 1 phosphate - uridylyltransferase (EC 2.7.7.10, 2.7.7.64), encoded by GAL7.
- H2O + M Raffinose - → D-Galactose + Sucrose in the cytosol. R Raffinose - galactohydrolase (EC 3.2.1, 3.2.1.22), encoded by YBR184W.
- Sucrose + H2O → D-Fructose + D-Glucose in the extracellular. R sucrose hydrolyzing - enxyme-extracellular (EC 2.4.1.10, 2.4.1.4, 2.4.1.9), encoded by SUC2.